De Novo Triacylglycerol Biosynthesis TG(14:0/14:0/18:3(9Z,12Z,15Z)) (SMP0063910, PW064920)

Organism: Mus musculus
Category: Metabolic

Description:
A triglyceride (TG, triacylglycerol, TAG, or triacylglyceride) is an ester derived from glycerol and three fatty acids. Triglycerides are the main constituents of body fat in humans and other animals, as well as vegetable fat. They are also present in the blood to enable the bidirectional transference of adipose fat and blood glucose from the liver, and are a major component of human skin oils (Wikipedia). De novo biosynthesis of triglycerides is also known as the phosphatidic acid pathway, and it is mainly associated with the liver and adipose tissue. All membrane-localized enzymes are coloured dark green in the image. First, dihydroxyacetone phosphate (or glycerone phosphate) from glycolysis is used by the cytosolic enzyme glycerol-3-phosphate dehydrogenase [NAD(+)] to synthesize sn-glycerol 3-phosphate. Second, the mitochondrial outer membrane enzyme glycerol-3-phosphate acyltransferase esterifies an acyl-group to the sn-1 position of sn-glycerol 3-phosphate to form 1-acyl-sn-glycerol 3-phosphate (lysophosphatidic acid or LPA). The next three steps are localized to the endoplasmic reticulum membrane. The enzyme 1-acyl-sn-glycerol-3-phosphate acyltransferase converts LPA into phosphatidic acid (1,2-diacyl-sn-glycerol 3-phosphate) by esterifying an acyl-group to the sn-2 position of the glycerol backbone. Next, magnesium-dependent phosphatidate phosphatase catalyzes the conversion of phosphatidic acid into diacylglycerol. Last, the enzyme diacylglycerol O-acyltransferase synthesizes triacylglycerol from diacylglycerol and a fatty acyl-CoA.

Reactions:
1. NADH + Dihydroxyacetone phosphate + Hydrogen Ion => NAD + Glycerol 3-phosphate; catalysed by Glycerol-3-phosphate dehydrogenase [NAD(+)], cytoplasmic (Gpd1)
2. Tetradecanoyl-CoA + Glycerol 3-phosphate => Coenzyme A + LPA(14:0/0:0); catalysed by Glycerol-3-phosphate acyltransferase 1, mitochondrial (Gpam)
3. Transport: LPA(14:0/0:0) [Mitochondrial Outer Membrane] => LPA(14:0/0:0) [Endoplasmic Reticulum Membrane]
4. LPA(14:0/0:0) + Tetradecanoyl-CoA => Coenzyme A + PA(14:0/14:0); catalysed by 1-acyl-sn-glycerol-3-phosphate acyltransferase beta (Agpat2)
5. PA(14:0/14:0) + Water => DG(14:0/14:0/0:0) + Phosphate; catalysed by Phosphatidate phosphatase LPIN1 (Lpin1)
6. DG(14:0/14:0/0:0) + alpha-Linolenoyl-CoA => Coenzyme A + TG(14:0/14:0/18:3(9Z,12Z,15Z)); catalysed by Diacylglycerol O-acyltransferase 1 (Dgat1)

Linked pathways:
Glycolysis via Dihydroxyacetone phosphate

Proteins:
Diacylglycerol O-acyltransferase 1 (Dgat1, Q9Z2A7); Glycerol-3-phosphate acyltransferase 1, mitochondrial (Gpam, Q61586); Phosphatidate phosphatase LPIN1 (Lpin1, Q91ZP3); 1-acyl-sn-glycerol-3-phosphate acyltransferase beta (Agpat2, Q8K3K7); Glycerol-3-phosphate dehydrogenase [NAD(+)], cytoplasmic (Gpd1, P13707)

Metabolites:
Coenzyme A; DG(14:0/14:0/0:0); Dihydroxyacetone phosphate; Glycerol 3-phosphate; Hydrogen Ion; LPA(14:0/0:0); NAD; NADH; PA(14:0/14:0); Phosphate; TG(14:0/14:0/18:3(9Z,12Z,15Z)); Tetradecanoyl-CoA; Water; alpha-Linolenoyl-CoA